Mergem of draft translated to metanetx (mergem v1.1.0) (natJimenez/eukaryo_methods): D-myo-inositol-5-phosphate metabolism
Organism: an organism or community that the file does not name
4 reactions and 44 genes.
The model file names no subsystems; reactions are grouped by the subsystem or pathway that their identifiers have in BiGG, VMH, KEGG or MetaCyc, so a group may be only a fragment of its pathway.

reaction | equation | compartment | EC | gene rule | PMID
MNXR146025: phosphatidylinositol-3,5-bisphosphate 3-phosphatase | 1-phosphatidyl-1D-myo-inositol 3,5-bisphosphate + H2O -> a 1-phosphatidyl-1D-myo-inositol 5-phosphate + phosphate | cytosol | - | gp_EGW__ZERO____FOUR____SIX____TWO____SIX______FOUR____SIX______ONE__ or gp_EGW__ZERO____NINE____TWO____FOUR____ZERO______FOUR____SIX______ONE__ or gp_EGW__ZERO____SIX____SIX____THREE____ZERO______FOUR____SIX______ONE__ or gp_EGW__ONE____ONE____FOUR____ZERO____ZERO______FOUR____SIX______ONE__ or gp_EGW__ONE____TWO____THREE____ZERO____FOUR______FOUR____SIX______ONE__ or gp_EGW__ONE____TWO____SEVEN____NINE____TWO______FOUR____SIX______ONE__ or gp_EGW__ZERO____ONE____FOUR____SEVEN____ZERO______FOUR____SIX______ONE__ or gp_EGV__NINE____ONE____EIGHT____TWO____ONE______FOUR____SIX______ONE__ or gp_EGW__ONE____ZERO____THREE____FIVE____THREE______FOUR____SIX______ONE__ or gp_EGV__NINE____NINE____NINE____THREE____ONE______FOUR____SIX______ONE__ or gp_EGV__NINE____ONE____EIGHT____TWO____TWO______FOUR____SIX______ONE__ or gp_EGV__NINE____SIX____SIX____TWO____ZERO______FOUR____SIX______ONE__ or gp_EGW__ZERO____ZERO____EIGHT____EIGHT____NINE______FOUR____SIX______ONE__ or gp_EGW__ZERO____SIX____ONE____EIGHT____FOUR______FOUR____SIX______ONE__ | -
MNXR146032: phosphatidylinositol-5-phosphate 4-kinase | a 1-phosphatidyl-1D-myo-inositol 5-phosphate + ATP -> a 1-phosphatidyl-1D-myo-inositol 4,5-bisphosphate + ADP + H+ | cytosol | - | gp_EGW__ZERO____FIVE____TWO____SEVEN____NINE______FOUR____SIX______ONE__ or gp_EGW__ZERO____TWO____TWO____EIGHT____ONE______FOUR____SIX______ONE__ or gp_EGW__ZERO____FIVE____ONE____THREE____THREE______FOUR____SIX______ONE__ | -
MNXR148156: phosphatidylinositol phospholipase C | a 1-phosphatidyl-1D-myo-inositol 4,5-bisphosphate + H2O -> a 1,2-diacyl-sn-glycerol + D-myo-inositol (1,4,5)-trisphosphate + H+ | cytosol | - | gp_EGV__NINE____THREE____ZERO____EIGHT____ZERO______FOUR____SIX______ONE__ or gp_EGW__ZERO____FIVE____FOUR____SIX____ZERO______FOUR____SIX______ONE__ or gp_EGV__NINE____TWO____TWO____ONE____TWO______FOUR____SIX______ONE__ or gp_EGW__ONE____FOUR____EIGHT____FIVE____ONE______FOUR____SIX______ONE__ or gp_EGW__ZERO____EIGHT____THREE____SEVEN____TWO______FOUR____SIX______ONE__ or gp_EGW__ONE____TWO____THREE____ONE____FIVE______FOUR____SIX______ONE__ or gp_EGV__NINE____FOUR____NINE____ZERO____FIVE______FOUR____SIX______ONE__ or gp_EGW__ZERO____EIGHT____TWO____ZERO____THREE______FOUR____SIX______ONE__ or gp_EGV__NINE____FOUR____ONE____FOUR____ZERO______FOUR____SIX______ONE__ or gp_EGV__NINE____FIVE____FIVE____EIGHT____TWO______FOUR____SIX______ONE__ or gp_EGW__ZERO____FOUR____FOUR____SEVEN____SIX______FOUR____SIX______ONE__ or gp_EGW__ZERO____FOUR____TWO____THREE____NINE______FOUR____SIX______ONE__ or gp_EGV__NINE____TWO____SIX____SEVEN____FOUR______FOUR____SIX______ONE__ or gp_EGV__NINE____THREE____FIVE____SIX____THREE______FOUR____SIX______ONE__ or gp_EGV__NINE____THREE____ONE____SEVEN____TWO______FOUR____SIX______ONE__ or gp_EGV__NINE____THREE____ZERO____NINE____SEVEN______FOUR____SIX______ONE__ or gp_EGV__NINE____EIGHT____SIX____EIGHT____TWO______FOUR____SIX______ONE__ or gp_EGW__ZERO____EIGHT____THREE____SEVEN____SIX______FOUR____SIX______ONE__ or gp_EGV__NINE____FOUR____FOUR____EIGHT____THREE______FOUR____SIX______ONE__ or gp_EGW__ZERO____EIGHT____THREE____SEVEN____ONE______FOUR____SIX______ONE__ or gp_EGW__ZERO____TWO____EIGHT____FIVE____TWO______FOUR____SIX______ONE__ or gp_EGW__ONE____FOUR____NINE____ZERO____TWO______FOUR____SIX______ONE__ or gp_EGW__ONE____ONE____EIGHT____EIGHT____SEVEN______FOUR____SIX______ONE__ or gp_EGW__ZERO____THREE____FIVE____NINE____ZERO______FOUR____SIX______ONE__ or gp_EGV__NINE____THREE____ZERO____EIGHT____TWO______FOUR____SIX______ONE__ | -
MNXR146047: phosphatidylinositol 4,5-bisphosphate 4-phosphatase | a 1-phosphatidyl-1D-myo-inositol 4,5-bisphosphate + H2O -> a 1-phosphatidyl-1D-myo-inositol 5-phosphate + phosphate | cytosol | - | gp_EGV__NINE____TWO____SEVEN____FOUR____FOUR______FOUR____SIX______ONE__ or gp_EGW__ONE____THREE____ONE____FOUR____ZERO______FOUR____SIX______ONE__ | -